One subsystem of blankName (saracardoso/Metabolic_Models), a genome-scale metabolic model of Homo sapiens: 53 reactions and 68 genes.

reaction | equation | compartment | EC | gene rule | PMID
MAR05407 | CO2 + H2O => carbonate | extracellular | 4.2.1.1 | CA12 or CA2 or CA9 or CA14 or CA6 or CA1 or NAE1 or CA3 or CA4 or CA7 or CA5B or CA5A or CA8 or CA13 | 10938543, 11493685, 12713833, 12747791, 14640555, 17259996, 17504134, 17826101, 7011879, 7672338 Closed in the default model.
MAR05409 | carbonate => H+ + HCO3- | extracellular | - | - | - Closed in the default model.
MAR03955 | CO2 + H2O => H+ + HCO3- | cytosol | 4.2.1.1 | CA12 or CA2 or CA9 or CA14 or CA6 or CA1 or NAE1 or CA3 or CA4 or CA7 or CA5B or CA5A or CA8 or CA13 | - Closed in the default model.
MAR08749 | H+ + HCO3- => carbonate | cytosol | - | - | - Closed in the default model.
MAR03984 | 2 H2O2 => 2 H2O + O2 | peroxisome | 1.11.1.6 | CAT or ABTB2 | 12054464, 1657986
MAR04201 | H2O2 + methanol => formaldehyde + 2 H2O | cytosol | 1.11.1.6, 1.11.1.7 | PRDX6 or EPX or CAT or PXDN or PXDNL or LPO | 12054464 Closed in the default model.
MAR04202 | methanol + NAD+ => formaldehyde + H+ + NADH | cytosol | 1.1.1.244 | ADHFE1 or ADH6 or PTGR3 or ADH1A or ADH7 or ADH1B or ADH5 or ADH4 or ADH1C | - Closed in the default model.
MAR05127 | NH4+ => H+ + NH3 | cytosol | - | - | - Closed in the default model.
MAR05128 | NH4+ => H+ + NH3 | extracellular | - | - | - Closed in the default model.
MAR05363 | H2O + triphosphate => H+ + Pi + PPi | cytosol | 3.6.1.25 | - | 11278456
MAR05406 | CO2 + H2O => carbonate | cytosol | 4.2.1.1 | CA12 or CA2 or CA9 or CA14 or CA6 or CA1 or NAE1 or CA3 or CA4 or CA7 or CA5B or CA5A or CA8 or CA13 | 10938543, 11493685, 12713833, 12747791, 14640555, 17259996, 17504134, 17826101, 7011879, 7672338 Closed in the default model.
MAR07794 | H2O + PPi => H+ + 2 Pi | nucleus | - | LHPP or PPA2 or PRUNE1 or PPA1 | - Closed in the default model.
MAR08617 | H2O + triphosphate => H+ + Pi + PPi | mitochondria | - | - | -
MAR08750 | H+ + HCO3- => carbonate | mitochondria | - | - | - Closed in the default model.
MAR08751 | CO2 + H2O => carbonate | mitochondria | 4.2.1.1 | CA5B or CA5A | - Closed in the default model.
MAR08752 | H2O2 + methanol => formaldehyde + 2 H2O | lysosome | 1.11.1.7, 1.11.1.8, 1.11.2.2 | MPO or TPO or PRDX6 or EPX or LPO | - Closed in the default model.
Thioredoxin (Ubiquinone 10) Reductase (NADPH) | H+ + NADPH + ubiquinone => NADP+ + ubiquinol | cytosol | 1.8.1.9 | TXNRD1 | 12435734, 8577704, 8999974
Thioredoxin (Ubiquinone 10) Reductase (NADH) | H+ + NADH + ubiquinone => NAD+ + ubiquinol | cytosol | 1.8.1.9 | TXNRD1 | 12435734, 8577704, 8999974
Steroyl Coenzyme A, Hydrogen-Donor:Oxygen Oxidoreductase Polyunsaturated Fatty Acid Biosynthesis | 2 ferrocytochrome B5 + 2 H+ + O2 + palmitoyl-CoA => 2 ferricytochrome B5 + 2 H2O + palmitoleoyl-CoA | cytosol | 1.14.19.1 | SCD or SCD5 | 15907797, 17530838, 18286258 Closed in the default model.
Steroyl Coenzyme A, Hydrogen-Donor:Oxygen Oxidoreductase Polyunsaturated Fatty Acid Biosynthesis | 2 ferrocytochrome B5 + 2 H+ + O2 + stearoyl-CoA => 2 ferricytochrome B5 + 2 H2O + oleoyl-CoA | cytosol | 1.14.19.1 | SCD or SCD5 | 15907797, 17530838, 18286258 Closed in the default model.
2-Amino-4-Hydroxy-6- (Erythro-1, 2, 3-Trihydroxypropyl) Dihydropteridine Triphosphate Phosphohydrolase (Alkaline Optimum) | 3 H2O + 6-[(1S,2R)-1,2-dihydroxy-3-triphosphooxypropyl]-7,8-dihydropterin => dihydroneopterin + 2 H+ + 3 Pi | extracellular | 3.1.3.1 | ALPL | 1730777 Closed in the default model.
3, 4-Dihydroxymandelaldehyde:NAD+ Oxidoreductase Tyrosine Metabolism | H2O + NAD+ + 3,4-dihydroxymandelaldehyde => 2 H+ + NADH + 3,4-dihydroxymandelate | mitochondria | 1.2.1.5 | ALDH3B1 or ALDH3A1 or ALDH3B2 or ALDH1A3 | 10424772, 11958479, 3466164 Closed in the default model.
3, 4-Dihydroxymandelaldehyde:NADP+ Oxidoreductase Tyrosine Metabolism | H2O + NADP+ + 3,4-dihydroxymandelaldehyde => 2 H+ + NADPH + 3,4-dihydroxymandelate | mitochondria | 1.2.1.5 | ALDH3B1 or ALDH3A1 or ALDH3B2 or ALDH1A3 | 11790142, 12604221 Closed in the default model.
3-Methoxy-4-Hydroxyphenylacetaldehyde:NAD+ Oxidoreductase Tyrosine Metabolism | H2O + NAD+ + 3-methoxy-4-hydroxyphenylacetaldehyde => 2 H+ + NADH + homovanillate | mitochondria | 1.2.1.5 | ALDH3B1 or ALDH3A1 or ALDH3B2 or ALDH1A3 | 17379813, 18621017 Closed in the default model.
3-Methoxy-4-Hydroxyphenylacetaldehyde:NADP+ Oxidoreductase Tyrosine Metabolism | H2O + NADP+ + 3-methoxy-4-hydroxyphenylacetaldehyde => 2 H+ + NADPH + homovanillate | mitochondria | 1.2.1.5 | ALDH3B1 or ALDH3A1 or ALDH3B2 or ALDH1A3 | 1898068 Closed in the default model.
3-Methoxy-4-Hydroxyphenylglycolaldehyde:NAD+ Oxidoreductase Tyrosine Metabolism | H2O + NAD+ + 3-methoxy-4-hydroxyphenylglycolaldehyde => 2 H+ + NADH + vanillylmandelate | mitochondria | 1.2.1.5 | ALDH3B1 or ALDH3A1 or ALDH3B2 or ALDH1A3 | 17379813, 18621017 Closed in the default model.
3-Methoxy-4-Hydroxyphenylglycolaldehyde:NADP+ Oxidoreductase Tyrosine Metabolism | H2O + NADP+ + 3-methoxy-4-hydroxyphenylglycolaldehyde => 2 H+ + NADPH + vanillylmandelate | mitochondria | 1.2.1.5 | ALDH3B1 or ALDH3A1 or ALDH3B2 or ALDH1A3 | 17379813, 18621017 Closed in the default model.
Uroporphyrinogen I Carboxy-Lyase | 4 H+ + uroporphyrinogen I <=> 4 CO2 + coproporphyrinogen I | extracellular | 4.1.1.37 | UROD | 17360334
Sterol O-Acyltransferase | cholesterol + (2E)-hexadecenoyl-CoA => cholesterol-ester-palmn + CoA | endoplasmic reticulum | 2.3.1.26 | SOAT1 or SOAT2 | 2760547, 7822296, 9242919 Closed in the default model.
Glycerol-3-Phosphate 1-O-Acyltransferase | sn-glycerol-3-phosphate + (2E)-hexadecenoyl-CoA => 1-acylglycerol-3P-palmn + CoA | cytosol | 2.3.1.15 | GPAT3 or GPAT4 | 12573444, 17170135, 17389595 Closed in the default model.
D-Galactosyl-N-Acetyl-D-Galactosaminyl- (N-Acetylneuraminyl)-D- Galactosyl-D-Glucosylceramide Galactohydrolase | H2O + GM1 => galactose + GM2 | extracellular | 3.2.1.23 | GLB1 | 12133002, 4475632, 5810070
Acyl-CoA Oxidase | butyryl-CoA + ubiquinone => crotonyl-CoA + ubiquinol | mitochondria | 1.3.3.6 | ACOX3 or ACOX1 | 17603022, 1774065, 3597357, 6240978, 7876265 Closed in the default model.
Long-Chain-Acyl Coenzyme A Dehydrogenase | gamma-linolenoyl-CoA + 4 H+ + 2 malonyl-CoA + 2 NADPH + 2 O2 => 4 CO2 + 2 CoA + dihomo-gamma-linolenoyl-CoA + 2 H2O + 2 NADP+ | endoplasmic reticulum | 2.3.1.86 | - | - Closed in the default model.
Dihydrolipoyl Dehydrogenase | H+ + H2O2 + thiocyanate <=> H2O + hypothiocyanite | extracellular | 1.8.1.4 | LPO | 11013238, 9665099
RE0936E | H2O + beta-casomorphin => isoleucine + beta-casomorphin (1-6) | extracellular | - | ACE2 | 10969042, 11815627 Closed in the default model.
RE0937E | H2O + neocasomorphin => isoleucine + neocasomorphin (1-5) | extracellular | 3.1.6.2 | ACE2 | 10969042, 11815627 Closed in the default model.
RE0938E | H2O + apelin-13 => phenylalanine + apelin-(1-12) | extracellular | - | ACE2 | 10969042, 11384769, 11815627 Closed in the default model.
Peroxidase | 3 H2O2 + 2 Cyanosulfurous Acid Anion => 6 H+ + 2 H2O + 2 sulfite + 2 Cyanate | extracellular | 1.11.1.7 | LPO | 11013238
2',3'-Cyclic-Nucleotide 3'-Phosphodiesterase | H2O + 2,3-cyclic-UMP <=> H+ + 3-UMP | extracellular | 3.1.4.37 | CNP | 12225906
Chymase | 2 H2O + kinetensin => leucine + phenylalanine + kinetensin 1-7 | extracellular | 3.4.21.39 | CMA1 | 1800960 Closed in the default model.
Carboxypeptidase A | H2O + kinetensin => leucine + kinetensin 1-8 | extracellular | 3.4.17.1 | CPA1 or CPA2 or CPA5 or CPA6 | 1800960 Closed in the default model.
Carboxypeptidase A | H2O + neuromedin N => leucine + neuromedin N(1-4) | extracellular | 3.4.17.1 | CPA1 or CPA2 or CPA5 or CPA6 | 1309362 Closed in the default model.
Peptidyl-Dipeptidase A | H2O + N-acetyl-seryl-aspartyl-lysyl-proline => N-acetyl-seryl-aspartate + lysyl-proline | extracellular | 3.4.15.1 | ACE2 or ACE | 11244003 Closed in the default model.
Peroxidase | chloride + H+ + H2O2 <=> H2O + hypochlorite | extracellular | 1.11.1.7 | LPO | 10753880
Peroxidase | H+ + nitrite + hypochlorite <=> H2O + nitryl-chloride | extracellular | 1.11.1.7 | LPO | 9450756
Beta-Glucuronidase | H2O + gamma-CEHC-glucuronide <=> H+ + glucuronate + gamma-carboxyethyl-hydroxychroman | extracellular | 3.2.1.31 | KL | 10191290
Beta-Glucuronidase | H2O + alpha-CEHC-glucuronide => H+ + glucuronate + 3-carboxy-alpha-chromanol | extracellular | 3.2.1.31 | KL | 10191290, 10690708, 11087858, 11818531 Closed in the default model.
P-Cresol Sulfate Formation from P-Cresol | PAPS + P-Cresol => PAP + P-Cresol Sulfate | cytosol | - | SULT1A1 | 19667173, 22306194 Closed in the default model.
Oxaloacetate Decarboxylase | H+ + OAA => CO2 + pyruvate | cytosol | - | - | - Closed in the default model.
Transport of De-Fuc Form of Pa6, Lysosomal | de-Fuc form of PA6 (wo peptide linkage) [cytosol] => de-Fuc form of PA6 (wo peptide linkage) [lysosome] | several | - | - | - Closed in the default model.
2-Deoxyuridine 5-Diphosphate:Oxidized-Thioredoxin 2-Oxidoreductase | dADP + H2O + oxidized thioredoxin => ADP + thioredoxin | mitochondria | 1.17.4.1 | (RRM2B and TXN2 and RRM1 and RRM2) or (RRM2B and TXN and RRM1 and RRM2) | 5553404, 5671058
NADPH:Oxidized-Thioredoxin Oxidoreductase | NADP+ + thioredoxin => H+ + NADPH + oxidized thioredoxin | mitochondria | 1.8.1.9 | TXNRD2 or TXNRD1 | 5553404, 5671058
2-Deoxyuridine 5-Diphosphate:Oxidized-Thioredoxin 2-Oxidoreductase | dGDP + H2O + oxidized thioredoxin => GDP + thioredoxin | mitochondria | 1.17.4.1 | (RRM2B and TXN2 and RRM1 and RRM2) or (RRM2B and TXN and RRM1 and RRM2) | 5553404, 5671058

Genes: CA12, CA2, CA9, CA14, CA6, CA1, NAE1, CA3, CA4, CA7, CA5B, CA5A, CA8, CA13, CAT, ABTB2, PRDX6, EPX, PXDN, PXDNL, LPO, ADHFE1, ADH6, PTGR3, ADH1A, ADH7, ADH1B, ADH5, ADH4, ADH1C, LHPP, PPA2, PRUNE1, PPA1, MPO, TPO, TXNRD1, SCD, SCD5, ALPL, ALDH3B1, ALDH3A1, ALDH3B2, ALDH1A3, UROD, SOAT1, SOAT2, GPAT3, GPAT4, GLB1, RRM2B, TXN2, RRM1, RRM2, TXN, TXNRD2, ACOX3, ACOX1, ACE2, CNP, CMA1, CPA1, CPA2, CPA5, CPA6, ACE, KL, SULT1A1

Subsystem: Miscellaneous